One subsystem of KBase model GCF_000763535.1, a genome-scale metabolic model of Vibrio coralliilyticus: 13 reactions and 22 genes.
The model file names no subsystems; reactions are grouped by the subsystem or pathway that their identifiers have in BiGG, VMH, KEGG or MetaCyc, so a group may be only a fragment of its pathway.

1. phosphate:oxaloacetate carboxy-lyase (adding phosphate;phosphoenolpyruvate-forming), EC 4.1.1.31
   Phosphate + Oxaloacetate + H+ <-> H2O + CO2 + Phosphoenolpyruvate  (cytosol)
   Genes: JV59_RS14195

2. oxaloacetate carboxy-lyase (pyruvate-forming), EC 1.1.1.38, 1.1.1.40, 4.1.1.112
   Oxaloacetate + H+ -> CO2 + Pyruvate  (cytosol)
   Genes: JV59_RS13140 or JV59_RS13135 or JV59_RS13130

3. (R)-Lactate:ferricytochrome-c 2-oxidoreductase, EC 1.1.2.4
   2 Cytochrome c3+ + D-Lactate <-> Pyruvate + 2 H+ + 2 Cytochrome c2+  (cytosol)
   Genes: JV59_RS05175 and JV59_RS20230

4. ATP:pyruvate,water phosphotransferase, EC 2.7.9.2
   H2O + ATP + Pyruvate -> Phosphate + AMP + Phosphoenolpyruvate + 3 H+  (cytosol)
   Genes: JV59_RS07580 and JV59_RS16600

5. (R)-Lactate:NAD+ oxidoreductase, EC 1.1.1.28
   NAD + D-Lactate <-> NADH + Pyruvate + H+  (cytosol)
   Genes: JV59_RS05175 and JV59_RS20230

6. (S)-Lactate:ferricytochrome-c 2-oxidoreductase, EC 1.1.2.3
   2 Cytochrome c3+ + L-Lactate <-> Pyruvate + 2 H+ + 2 Cytochrome c2+  (cytosol)
   Genes: JV59_RS20260

7. Acetyl-CoA:formate C-acetyltransferase, EC 2.3.1.54
   Acetyl-CoA + Formate <-> CoA + Pyruvate  (cytosol)
   Genes: (JV59_RS02140 and JV59_RS09640) or JV59_RS09655

8. Acetyl phosphate phosphohydrolase, EC 3.6.1.7
   H2O + Acetylphosphate -> Phosphate + Acetate + H+  (cytosol)
   Genes: JV59_RS07630

9. (R)-S-Lactoylglutathione hydrolase, EC 3.1.2.6
   H2O + (R)-S-Lactoylglutathione -> GSH + H+ + D-Lactate  (cytosol)
   Genes: JV59_RS02585

10. (R)-S-Lactoylglutathione methylglyoxal-lyase (isomerizing), EC 4.4.1.5
   (R)-S-Lactoylglutathione <-> GSH + 2-Oxopropanal  (cytosol)
   Genes: JV59_RS03985 and JV59_RS17490 and JV59_RS22665 and JV59_RS03355

11. acetyl-CoA:glyoxylate C-acetyltransferase (thioester-hydrolysing, carboxymethyl-forming), EC 2.3.3.9, 4.1.3.2
   H2O + Acetyl-CoA + Glyoxalate -> CoA + H+ + L-Malate  (cytosol)
   Genes: JV59_RS12090 and JV59_RS23245

12. (S)-malate:NAD+ oxidoreductase (decarboxylating), EC 1.1.1.38, 1.1.1.39
   NAD + L-Malate -> NADH + CO2 + Pyruvate  (cytosol)
   Genes: JV59_RS08985

13. (S)-Malate:NADP+ oxidoreductase(oxaloacetate-decarboxylating), EC 1.1.1.40
   NADP + L-Malate -> NADPH + CO2 + Pyruvate  (cytosol)
   Genes: JV59_RS14320

Subsystem: Pyruvate metabolism